# Cardiolipin Biosynthesis CL(16:1(11Z)/18:0/18:1(11Z)/18:1(9Z)) (SMP0011881, PW012739)

Organism: Saccharomyces cerevisiae
Category: Metabolic

## Description
The biosynthesis of cardiolipin (CL) begins in the endoplasmic reticulum. Glycerone phosphate interacts with an NADPH resulting in the release of NADP and glycerol 3-phosphate. Glycerol 3-phosphate reacts with glycerol-3-phosphate O-acyltransferase resulting in the release of 1-acyl-sn-glycerol 3-phosphate (lysophosphatidic acid or LysoPA). The resulting compound reacts with an acyl-CoA via lysophosphatidate acyltransferase, resulting in the release of a phosphatidic acid (PA or 1,2-diacyl-sn-glycerol 3-phosphate). Phosphatidic acid is transported to the mitochondrial outer membrane. Once in, it gets transported into the mitochondrial inner membrane. The phosphatidic acid reacts with cytidine triphosphate through a phosphatidate cytidyltransferase resulting in the release of a CDP-diacylglycerol (CDP-DG). The resulting compound reacts with a glycerol 3-phosphate through a CDP-diacylglycerol-glycerol-3-phosphate 3-phosphatidyltransferase resulting in the release of cytidine monophosphate and phosphatidylglycerophosphate (PGP). PGP reacts with phosphatidylglycerophosphatase GEP4 resulting in the release of phosphatidylglycerol (PG). PG reacts with a CDP-DG through a cardiolipin synthase resulting in the release of CL and cytidine monophosphate. Cardiolipin remodelling begins with the removal of an acyl chain to form 1-monolysocardiolipin (1-MLCL) via the lipase Cld1p. This is followed by the enzyme Taz1p transferring an acyl chain from a phospholipid (e.g. phosphatidylcholine) to reform cardiolipin.

## Proteins
Glycerol-3-phosphate O-acyltransferase 2 (GPT2, P36148); Glycerol-3-phosphate O-acyltransferase 1 (SCT1, P32784); acyl-CoA:lyso-phospholipid acyltransferase (ALE1, Q08548); Probable 1-acyl-sn-glycerol-3-phosphate acyltransferase (SLC1, P33333); Lipase 4 (TGL4, P36165); Lysophosphatidic acid:oleoyl-CoA acyltransferase 1 (LOA1, Q06508); Lipase 5 (TGL5, Q12043); CDP-diacylglycerol--glycerol-3-phosphate 3-phosphatidyltransferase (PGS1, P25578); Phosphatidate cytidylyltransferase, mitochondrial (TAM41, P53230); Phosphatidylglycerophosphatase GEP4, mitochondrial (GEP4, P38812); Protein UPS1, mitochondrial (UPS1, Q05776); Mitochondrial distribution and morphology protein 34 (MDM34, P53083); Phosphatidate cytidylyltransferase (CDS1, P38221); Mitochondrial distribution and morphology protein 35 (MDM35, O60200); Maintenance of mitochondrial morphology protein 1 (MMM1, P41800); Mitochondrial distribution and morphology protein 10 (MDM10, P18409); Mitochondrial distribution and morphology protein 12 (MDM12, Q92328); Cardiolipin synthase (CMP-forming) (CRD1, Q07560); lipase Cldp1 (CENPK1137D_3078, N1P9W4); transacylase Taz1p (CENPK1137D_1833, N1NWI7)

## Metabolites
(2E)-Hexadecenoyl-CoA; 1-MLCL(0:0/16:0/16:0/16:0); 1-palmitoylglycerol 3-phosphate; 2-MLCL(16:0/16:0/16:0/0:0); CDP-DG(16:1(11Z)/18:0); CDP-DG(18:1(11Z)/18:1(9Z)); CL(16:1(11Z)/18:0/18:1(11Z)/18:1(9Z)); Coenzyme A; Cytidine monophosphate; Cytidine triphosphate; Glycerol 3-phosphate; Glycerone phosphate; Hydrogen Ion; NADP; NADPH; PA(16:1(11Z)/18:0); PG(16:1(11Z)/18:0); PGP(16:1(11Z)/18:0); Palmityl-CoA; Phosphate; Pyrophosphate; Water

## Reactions and transport
1. Hydrogen Ion + Glycerone phosphate + NADPH => NADP + Glycerol 3-phosphate
2. (2E)-Hexadecenoyl-CoA + Glycerol 3-phosphate => Coenzyme A + 1-palmitoylglycerol 3-phosphate; catalysed by Glycerol-3-phosphate O-acyltransferase (GPT2, SCT1)
3. Palmityl-CoA + 1-palmitoylglycerol 3-phosphate => Coenzyme A + PA(16:1(11Z)/18:0); catalysed by oleoyl-CoA: lysophosphatidate acyltransferase (LOA1, ALE1, TGL4, SLC1, TGL5)
4. Transport: PA(16:1(11Z)/18:0) [Mitochondrial Outer Membrane] => PA(16:1(11Z)/18:0) [Inner Membrane]; transporter: Ups1/Mdm35p heterodimer (UPS1, MDM35)
5. Transport: PA(16:1(11Z)/18:0) [Endoplasmic Reticulum] => PA(16:1(11Z)/18:0) [Mitochondrial Outer Membrane]; transporter: ERMES COMPLEX (MMM1, MDM12, MDM10, MDM34)
6. PA(16:1(11Z)/18:0) + Cytidine triphosphate + Hydrogen Ion => CDP-DG(16:1(11Z)/18:0) + Pyrophosphate; catalysed by Phosphatidate cytidylyltransferase (CDS1, TAM41); EC 2.7.7.41
7. CDP-DG(16:1(11Z)/18:0) + Glycerol 3-phosphate => Cytidine monophosphate + Hydrogen Ion + PGP(16:1(11Z)/18:0); catalysed by CDP-diacylglycerol--glycerol-3-phosphate 3-phosphatidyltransferase (PGS1); EC 2.7.8.5
8. Water + PGP(16:1(11Z)/18:0) => PG(16:1(11Z)/18:0) + Phosphate; catalysed by Phosphatidylglycerophosphatase GEP4, mitochondrial (GEP4); EC 3.1.3.27
9. CDP-DG(18:1(11Z)/18:1(9Z)) + PG(16:1(11Z)/18:0) => Cytidine monophosphate + CL(16:1(11Z)/18:0/18:1(11Z)/18:1(9Z)) + Hydrogen Ion; catalysed by Cardiolipin synthase (CMP-forming) (CRD1); EC 2.7.8.41
10. CL(16:1(11Z)/18:0/18:1(11Z)/18:1(9Z)) => CL(16:1(11Z)/18:0/18:1(11Z)/18:1(9Z)) (the change is not specified)
11. CL(16:1(11Z)/18:0/18:1(11Z)/18:1(9Z)) => 1-MLCL(0:0/16:0/16:0/16:0); catalysed by lipase Cldp1 (CENPK1137D_3078)
12. 1-MLCL(0:0/16:0/16:0/16:0) => 2-MLCL(16:0/16:0/16:0/0:0)
13. 2-MLCL(16:0/16:0/16:0/0:0) => 2-MLCL(16:0/16:0/16:0/0:0) (the change is not specified)
14. 2-MLCL(16:0/16:0/16:0/0:0) => CL(16:1(11Z)/18:0/18:1(11Z)/18:1(9Z)); catalysed by transacylase Taz1p (CENPK1137D_1833)

## References
PMID 24184646